Unassigned in Staphylococcus aureus subsp aureus 21305
Subsystem of AGORA2 Staphylococcus aureus subsp aureus 21305, a genome-scale metabolic model of Staphylococcus aureus subsp aureus 21305, version 2.01. It holds 5 reactions and 4 genes.

- ATP + H+ + Propionate → Propinol adenylate + Diphosphate in the cytosol. Propanoate:CoA ligase (AMP-forming) irreversible, encoded by SA21305_RS10690.
- Propinol adenylate + CoA ⇌ AMP + H+ + Propanoyl-CoA in the cytosol. Propinol Adenylate:Coa Ligase (AMP-Forming) Ec:6.2.1.17 Ec:6.2.1.1, encoded by SA21305_RS10690. MetaNetX MNXR5630.
- ATP + D-glycerate → 3-Phospho-D-glycerate + ADP + H+ in the cytosol. ATP:(R)-Glycerate 3-Phosphotransferase Ec:2.7.1.31, encoded by SA21305_RS08410 or SA21305_RS11990. MetaNetX MNXR2756.
- Isocitrate + NADP+ ⇌ oxalatosuccinate(3-) + H+ + NADPH in the cytosol. Isocitrate:NADP+ Oxidoreductase (Decarboxylating) Ec:1.1.1.42, encoded by SA21305_RS10475. KEGG R01899; MetaNetX MNXR105340.
- oxalatosuccinate(3-) + H+ → 2-Oxoglutarate + CO2 in the cytosol. Oxalosuccinate:NADP+ Oxidoreductase (Decarboxylating) Ec:1.1.1.42, encoded by SA21305_RS10475. KEGG R00268; MetaNetX MNXR105305.